Transport, Outer Membrane in an organism or community that the file does not name
Subsystem of Streptomyces_YR139_pacbio.gbk_genome_proteins_newids (pranjan77/syncom_tests), a genome-scale metabolic model of an organism or community that the file does not name. It holds 15 reactions and 1 gene.
The model file names no subsystems; reactions are grouped by the subsystem or pathway that their identifiers have in BiGG, VMH, KEGG or MetaCyc, so a group may be only a fragment of its pathway.

- 2-Dehydro-D-gluconate [extracellular space] ⇌ 2-Dehydro-D-gluconate [periplasm]. Ketogluconate transport via diffusion  extracellular to periplasm, no gene assigned.
- 2-Oxobutanoate [extracellular space] ⇌ 2-Oxobutanoate [periplasm]. 2-oxobutanoate transport via diffusion (extracellular to periplasm), encoded by Streptomyces_YR139_pacbio_PROKKA_04162.
- 3-Methylbutanoic acid [extracellular space] ⇌ 3-Methylbutanoic acid [periplasm]. 3-methylbutanoic acid transport via diffusion (extracellular to periplasm), encoded by Streptomyces_YR139_pacbio_PROKKA_04162.
- Coniferol [extracellular space] ⇌ Coniferol [periplasm]. Conyferyl alcohol transport via diffusion  extracellular to periplasm, no gene assigned.
- Carbon monoxide [extracellular space] ⇌ Carbon monoxide [periplasm]. Co transport via diffusion (extracellular to periplasm), spontaneous (no gene).
- D-phenylalanine [extracellular space] ⇌ D-phenylalanine [periplasm]. D phenylalanine transport via diffusion  extracellular to periplasm, no gene assigned.
- D Valine [extracellular space] ⇌ D Valine [periplasm]. D valine transport via diffusion  extracellular to periplasm, no gene assigned.
- Ferulate [extracellular space] ⇌ Ferulate [periplasm]. Ferulate transport via diffusion  extracellular to periplasm, no gene assigned.
- FMN C17H19N4O9P [periplasm] ⇌ FMN C17H19N4O9P [extracellular space]. FMN transport, outer membrane, no gene assigned.
- 5-Methylcytosine [extracellular space] ⇌ 5-Methylcytosine [periplasm]. Cytosine transport in via diffusion, no gene assigned.
- Octadecenoate (n-C18:1) [extracellular space] → Octadecenoate (n-C18:1) [periplasm]. Octadecenoate (n-C18:1) transport via facilitated irreversible diffusion (extracellular to periplasm), no gene assigned.
- Oxalate [extracellular space] ⇌ Oxalate [periplasm]. Oxalate:Formate antiporter (extracellular to periplasm), encoded by Streptomyces_YR139_pacbio_PROKKA_04162.
- Phenylpyruvate [extracellular space] ⇌ Phenylpyruvate [periplasm]. Phenyl pyruvate transport ex    pp, no gene assigned.
- 1-Propanol [extracellular space] ⇌ 1-Propanol [periplasm]. Propanol transport via diffusion (extracellular to periplasm), encoded by Streptomyces_YR139_pacbio_PROKKA_04162.
- (R)-3-Hydroxybutanoate [periplasm] ⇌ (R)-3-Hydroxybutanoate [extracellular space]. R 3 Hydroxy acid transport diffusion C40  extracellular to periplasm, no gene assigned.